One subsystem of NM10 (wtscott31/megasphaera-mjr8396c-gem), a genome-scale metabolic model of an organism or community that the file does not name: 14 reactions and 5 genes.

- CTP + 2-C-methyl-D-erythritol4-phosphate <-> PPi + 4--cytidine5-diphospho-2-C-methyl-D-erythritol in the cytosol. CTP: 2-C-Methyl-D-erythritol 4-phosphate cytidylyltransferase (EC 2.7.7.60), encoded by APHY01000012_1_6. KEGG R05633; MetaNetX MNXR96807.
- ATP + 4--cytidine5-diphospho-2-C-methyl-D-erythritol -> H+ + ADP + 2-phospho-4--cytidine5-diphospho-2-C-methyl-D-erythritol in the cytosol. ATP:4-(Cytidine 5'-diphospho)-2-C-methyl-D-erythritol 2-phosphotransferase (EC 2.7.1.148), no gene assigned. KEGG R05634; MetaNetX MNXR96558.
- 2-phospho-4--cytidine5-diphospho-2-C-methyl-D-erythritol -> CMP + 2-C-methyl-D-erythritol2-4-cyclodiphosphate in the cytosol. 2-Phospho-4-(cytidine 5'-diphospho)-2-C-methyl-D-erythritol CMP-lyase (cyclizing) (EC 4.6.1.12), encoded by APHY01000012_1_6. KEGG R05637; MetaNetX MNXR101424.
- 2-C-methyl-D-erythritol2-4-cyclodiphosphate + Protein dithiol -> H2O + 1-Hydroxy-2-methyl-2-butenyl 4-diphosphate + Protein disulfide in the cytosol. (E)-4-hydroxy-3-methylbut-2-en-1-yl-diphosphate:protein-disulfide (EC 1.17.7.1), encoded by APHY01000004_1_6.
- H+ + NADPH + 1-Hydroxy-2-methyl-2-butenyl 4-diphosphate -> H2O + NADP + Isopentenyldiphosphate in the cytosol. isopentenyl-diphosphate:NAD(P)+ oxidoreductase (EC 1.17.7.4), encoded by APHY01000065_1_28.
- Isopentenyldiphosphate <-> DMAPP in the cytosol. Isopentenyl-diphosphate delta3-delta2-isomerase (EC 5.3.3.2), no gene assigned. KEGG R01123; MetaNetX MNXR100796.
- H2O + NAD + DMAPP -> H+ + NADH + 1-Hydroxy-2-methyl-2-butenyl 4-diphosphate in the cytosol. 1-hydroxy-2-methyl-2-(E)-butenyl 4-diphosphate reductase (dmpp) (EC 1.17.7.4), encoded by APHY01000065_1_28.
- H+ + NADPH + 1-Hydroxy-2-methyl-2-butenyl 4-diphosphate -> H2O + NADP + DMAPP in the cytosol. dimethyallyl diphosphate:NADP+ oxidoreductase (EC 1.17.7.4), encoded by APHY01000065_1_28.
- H+ + NADH + 1-Hydroxy-2-methyl-2-butenyl 4-diphosphate -> H2O + NAD + Isopentenyldiphosphate in the cytosol. isopentenyl-diphosphate:NAD+ oxidoreductase (EC 1.17.7.4), encoded by APHY01000065_1_28.
- 2 H+ + 2-C-methyl-D-erythritol2-4-cyclodiphosphate + 2 Reducedferredoxin -> H2O + 1-Hydroxy-2-methyl-2-butenyl 4-diphosphate + 2 Oxidizedferredoxin in the cytosol. (E)-4-hydroxy-3-methylbut-2-enyl-diphosphate synthase (EC 1.17.7.3), encoded by APHY01000004_1_6.
- Pyruvate + H+ + Glyceraldehyde3-phosphate -> CO2 + 1-deoxy-D-xylulose5-phosphate in the cytosol. 1-Deoxy-D-xylulose-5-phosphate pyruvate-lyase (carboxylating) (EC 2.2.1.7), no gene assigned. KEGG R05636; MetaNetX MNXR97831.
- NADP + 2-C-methyl-D-erythritol4-phosphate <-> H+ + NADPH + 1-deoxy-D-xylulose5-phosphate in the cytosol. 1-Deoxy-D-xylulose-5-phosphate isomeroreductase (EC 1.1.1.267), encoded by APHY01000004_1_8. KEGG R05688; MetaNetX MNXR97830.
- Acetyl-CoA + dTDP-4-amino-4,6-dideoxy-D-galactose -> H+ + CoA + dTDP-4-acetamido-4,6-dideoxy-D-galactose in the cytosol. dTDP-4-amino-4,6-dideoxy-D-glucose acetyltransferase (EC 2.3.1.39), encoded by APHY01000012_1_6 or APHY01000030_1_17. KEGG R10142; MetaNetX MNXR104757.
- Isopentenyl phosphate <-> DMAP in the cytosol. Isopentenyl phosphate isomerase (EC 5.3.3.2), no gene assigned.

Genes: APHY01000012_1_6, APHY01000004_1_8, APHY01000065_1_28, APHY01000004_1_6, APHY01000030_1_17

Subsystem: methylerythritol phosphate pathway II